One subsystem of AGORA2 Helicobacter pylori G27, a genome-scale metabolic model of Helicobacter pylori G27, version 2.01: 132 reactions and 30 genes.
Reactions are grouped by the subsystem they have in other AGORA2 strains.

1. S-adenosylhomocysteine nucleosidase, EC 3.2.2.9
   S-Adenosyl-L-homocysteine + H2O => Adenine + S-Ribosyl-L-homocysteine  (cytoplasm)

2. 14-methyl-hexa-decanoyl-ACP[acyl-carrier-protein] transferase, EC 2.3.1.180
   14-methyl-hexa-decanoyl-ACP + CoA <=> acyl carrier protein + fa12coa,Anteiso-C17:0 CoA Anteisoheptadecanoyl-CoA  (cytoplasm)
   Genes: WP_001199001.1 or HPG27_RS00470

3. 2-methylbutanoyl-CoA[acyl-carrier-protein] transferase, EC 2.3.1.180
   2-methylbutanoyl-CoA(4-) + acyl carrier protein <=> 2-methylbutanoyl-ACP,2-methylbutyryl-ACP + CoA  (cytoplasm)
   Genes: HPG27_RS00470 or WP_001199001.1

4. 12-methyl-tetra-decanoyl-ACP[acyl-carrier-protein] transferase, EC 2.3.1.180
   12-methyl-tetra-decanoyl-ACP + CoA <=> acyl carrier protein + fa4coa,Anteiso-C15:0 CoA Anteisopentadecanoyl-CoA  (cytoplasm)
   Genes: HPG27_RS00470 or WP_001199001.1

5. 2-methylpropionyl-CoA[acyl-carrier-protein] transferase, EC 2.3.1.180
   acyl carrier protein + isobutyryl-CoA(4-) <=> 2-methylpropionyl-ACP,isobutyryl-ACP + CoA  (cytoplasm)
   Genes: WP_001199001.1 or HPG27_RS00470

6. 14-methyl-pentadecanoyl-ACP[acyl-carrier-protein] transferase, EC 2.3.1.180
   14-methyl-pentadecanoyl-ACP + CoA <=> acyl carrier protein + fa6coa,Iso-C16:0 CoA Isohexadecanoyl-CoA  (cytoplasm)
   Genes: HPG27_RS00470 or WP_001199001.1

7. 15-methyl-hexa-decanoyl-ACP[acyl-carrier-protein] transferase, EC 2.3.1.180
   15-methyl-hexa-decanoyl-ACP + CoA <=> acyl carrier protein + fa11coa, Iso-C17:0 CoA Isoheptadecanoyl-CoA  (cytoplasm)
   Genes: WP_001199001.1 or HPG27_RS00470

8. 13-methyl-tetra-decanoyl-ACP[acyl-carrier-protein] transferase, EC 2.3.1.180
   13-methyl-tetra-decanoyl-ACP + CoA <=> acyl carrier protein + fa3coa,Iso-C15:0 CoA Isopentadecanoyl-CoA  (cytoplasm)
   Genes: WP_001199001.1 or HPG27_RS00470

9. 12-methyl-tridecanoyl-ACP[acyl-carrier-protein] transferase, EC 2.3.1.180
   12-methyl-tridecanoyl-ACP + CoA <=> acyl carrier protein + fa1coa,Iso-C14:0 CoA Isotetradecanoyl-CoA  (cytoplasm)
   Genes: WP_001199001.1 or HPG27_RS00470

10. 3-methylbutanoyl-CoA[acyl-carrier-protein] transferase, EC 2.3.1.180
   acyl carrier protein + Isovaleryl-CoA <=> 3-methylbutanoyl-ACP,isovaleryl-ACP + CoA  (cytoplasm)
   Genes: WP_001199001.1 or HPG27_RS00470

11. Malonyl CoAacyl carrier protein S malonyltransferase
   acyl carrier protein + Malonyl-CoA => CoA + Malonyl-[acyl-carrier protein]  (cytoplasm)
   Genes: HPG27_RS00470 or WP_001199001.1

12. hexadecanoyl-ACP[acyl-carrier-protein] transferase, EC 2.3.1.180
   CoA + Palmitoyl-ACP (n-C16:0ACP) <=> acyl carrier protein + Palmitoyl-CoA (n-C16:0CoA)  (cytoplasm)
   Genes: WP_001199001.1 or HPG27_RS00470

13. stearyl-ACP[acyl-carrier-protein] transferase, EC 2.3.1.180
   CoA + Octadecanoyl-ACP (n-C18:0ACP) <=> acyl carrier protein + Stearoyl-CoA (n-C18:0CoA)  (cytoplasm)
   Genes: WP_001199001.1 or HPG27_RS00470

14. tetradecanoyl-ACP[acyl-carrier-protein] transferase, EC 2.3.1.180
   CoA + Myristoyl-ACP (n-C14:0ACP) <=> acyl carrier protein + Tetradecanoyl-CoA (n-C14:0CoA)  (cytoplasm)
   Genes: WP_001199001.1 or HPG27_RS00470

15. myristoyl-1-acylglycerol-3-phosphate O-acyltransferase, EC 2.3.1.51
   1-tetradecanoyl-sn-glycerol 3-phosphate + Tetradecanoyl-CoA (n-C14:0CoA) => CoA + 1,2-ditetradecanoyl-sn-glycerol 3-phosphate  (cytoplasm)
   Genes: HPG27_RS06780 or WP_000841278.1

16. CDP-diacylglycerol synthetase (n-C14:0), EC 2.7.7.41
   CTP + H+ + 1,2-ditetradecanoyl-sn-glycerol 3-phosphate => CDP-1,2-ditetradecanoylglycerol + Diphosphate  (cytoplasm)
   Genes: HPG27_RS06950 or WP_000656872.1 or HPG27_RS01085

17. CDP-Diacylglycerol pyrophostatase (n-C14:0), EC 3.6.1.26
   CDP-1,2-ditetradecanoylglycerol + H2O => CMP + 2 H+ + 1,2-ditetradecanoyl-sn-glycerol 3-phosphate  (cytoplasm)
   Genes: HPG27_RS04260

18. Phosphatidylserine syntase (n-C14:0), EC 2.7.8.8
   CDP-1,2-ditetradecanoylglycerol + L-serine => CMP + H+ + phosphatidylserine (ditetradecanoyl, n-C14:0)  (cytoplasm)
   Genes: HPG27_RS01890 or WP_001122203.1

19. Phosphatidylserine decarboxylase (n-C14:0), EC 4.1.1.65
   H+ + phosphatidylserine (ditetradecanoyl, n-C14:0) => CO2 + phosphatidylethanolamine (ditetradecanoyl, n-C14:0)  (cytoplasm)
   Genes: WP_000226229.1

20. stearoyl-1-acylglycerol-3-phosphate O-acyltransferase, EC 2.3.1.51
   1-octadecanoyl-sn-glycerol 3-phosphate + Stearoyl-CoA (n-C18:0CoA) => CoA + 1,2-dioctadecanoyl-sn-glycerol 3-phosphate  (cytoplasm)
   Genes: WP_000841278.1 or HPG27_RS06780

21. cardiolipin hydrolase periplasm n C18 0
   H+ + 1,2-dioctadecanoyl-sn-glycerol 3-phosphate + Phosphatidylglycerol (dioctadecanoyl, n-C18:0) => cardiolipin (tetraoctadecanoyl, n-C18:0) + H2O  (cytoplasm)

22. stearoyl-cardiolipin synthase, EC 2.7.8.-
   2 Phosphatidylglycerol (dioctadecanoyl, n-C18:0) <=> cardiolipin (tetraoctadecanoyl, n-C18:0) + Glycerol  (cytoplasm)

23. anteisoheptadecanoyl-cardiolipin synthase, EC 2.7.8.-
   2 Phosphatidylglycerol (14-methyl-hexadecanoyl, anteiso-C17) <=> cardiolipin (14-methyl-hexadecanoyl, anteiso-C17) + Glycerol  (cytoplasm)

24. isoheptadecanoyl-cardiolipin synthase, EC 2.7.8.-
   2 Phosphatidylglycerol (15-methyl-hexadecanoyl, iso-C17) <=> cardiolipin (15-methyl-hexadecanoyl, iso-C17) + Glycerol  (cytoplasm)

25. CDP-diacylglycerol synthetase (n-C18:0), EC 2.7.7.41
   CTP + H+ + 1,2-dioctadecanoyl-sn-glycerol 3-phosphate => CDP-1,2-dioctadecanoylglycerol + Diphosphate  (cytoplasm)
   Genes: HPG27_RS01085 or WP_000656872.1 or HPG27_RS06950

26. CDP-Diacylglycerol pyrophostatase (n-C18:0), EC 3.6.1.26
   CDP-1,2-dioctadecanoylglycerol + H2O => CMP + 2 H+ + 1,2-dioctadecanoyl-sn-glycerol 3-phosphate  (cytoplasm)
   Genes: HPG27_RS04260

27. Phosphatidylserine syntase (n-C18:0), EC 2.7.8.8
   CDP-1,2-dioctadecanoylglycerol + L-serine => CMP + H+ + phosphatidylserine (dioctadecanoyl, n-C18:0)  (cytoplasm)
   Genes: HPG27_RS01890 or WP_001122203.1

28. Phosphatidylserine decarboxylase (n-C18:0), EC 4.1.1.65
   H+ + phosphatidylserine (dioctadecanoyl, n-C18:0) => CO2 + phosphatidylethanolamine (dioctadecanoyl, n-C18:0)  (cytoplasm)
   Genes: WP_000226229.1

29. palmitoyl-1-acylglycerol-3-phosphate O-acyltransferase, EC 2.3.1.51
   1-hexadecanoyl-sn-glycerol 3-phosphate + Palmitoyl-CoA (n-C16:0CoA) => CoA + 1,2-dihexadecanoyl-sn-glycerol 3-phosphate  (cytoplasm)
   Genes: WP_000841278.1 or HPG27_RS06780

30. CDP-diacylglycerol synthetase (n-C16:0), EC 2.7.7.41
   CTP + H+ + 1,2-dihexadecanoyl-sn-glycerol 3-phosphate => CDP-1,2-dihexadecanoylglycerol + Diphosphate  (cytoplasm)
   Genes: HPG27_RS06950 or WP_000656872.1 or HPG27_RS01085

31. CDP-Diacylglycerol pyrophostatase (n-C16:0), EC 3.6.1.26
   CDP-1,2-dihexadecanoylglycerol + H2O => CMP + 2 H+ + 1,2-dihexadecanoyl-sn-glycerol 3-phosphate  (cytoplasm)
   Genes: HPG27_RS04260

32. Phosphatidylserine syntase (n-C16:0), EC 2.7.8.8
   CDP-1,2-dihexadecanoylglycerol + L-serine => CMP + H+ + phosphatidylserine (dihexadecanoyl, n-C16:0)  (cytoplasm)
   Genes: HPG27_RS01890 or WP_001122203.1

33. Phosphatidylserine decarboxylase (n-C16:0), EC 4.1.1.65
   H+ + phosphatidylserine (dihexadecanoyl, n-C16:0) => CO2 + phosphatidylethanolamine (dihexadecanoyl, n-C16:0)  (cytoplasm)
   Genes: WP_000226229.1

34. isotetradecanoyl-1-acylglycerol-3-phosphate O-acyltransferase, EC 2.3.1.51
   1-isotetradecanoyl-sn-glycerol 3-phosphate (12-methyl-tridecanoyl, iso-C14) + fa1coa,Iso-C14:0 CoA Isotetradecanoyl-CoA => CoA + H+ + 1,2-diisotetradecanoyl-sn-glycerol 3-phosphate (12-methyl-tridecanoyl, iso-C14)  (cytoplasm)
   Genes: WP_000841278.1 or HPG27_RS06780

35. isotetradecanoyl-phosphatidate cytidylyltransferase, EC 2.7.7.41
   CTP + H+ + 1,2-diisotetradecanoyl-sn-glycerol 3-phosphate (12-methyl-tridecanoyl, iso-C14) => CDP-1,2-diisotetradecanoylglycerol (12-methyl-tridecanoyl, iso-C14) + Diphosphate  (cytoplasm)
   Genes: HPG27_RS06950 or WP_000656872.1 or HPG27_RS01085

36. isotetradecanoyl-CDPdiacylglycerol-serine O-phosphatidyltransferase, EC 2.7.8.8
   CDP-1,2-diisotetradecanoylglycerol (12-methyl-tridecanoyl, iso-C14) + L-serine => CMP + H+ + Phosphatidylserine (12-methyl-tridecanoyl, iso-C14)  (cytoplasm)
   Genes: WP_001122203.1 or HPG27_RS01890

37. isotetradecanoyl-phosphatidylserine decarboxylase, EC 4.1.1.65
   H+ + Phosphatidylserine (12-methyl-tridecanoyl, iso-C14) => CO2 + Phosphatidylethanolamine (12-methyl-tridecanoyl, iso-C14)  (cytoplasm)
   Genes: WP_000226229.1

38. isotetradecanoyl-glycerol-3-phosphate O-acyltransferase, EC 2.3.1.15
   Glycerol 3-phosphate + H+ + fa1coa,Iso-C14:0 CoA Isotetradecanoyl-CoA => 1-isotetradecanoyl-sn-glycerol 3-phosphate (12-methyl-tridecanoyl, iso-C14) + CoA  (cytoplasm)
   Genes: WP_041201391.1 or (HPG27_RS01015 and HPG27_RS07490)

39. isopentadecanoyl-1-acylglycerol-3-phosphate O-acyltransferase, EC 2.3.1.51
   1-isopentadecanoyl-sn-glycerol 3-phosphate (13-methyl-tetradecanoyl, iso-C15) + fa3coa,Iso-C15:0 CoA Isopentadecanoyl-CoA => CoA + H+ + 1,2-diisopentadecanoyl-sn-glycerol 3-phosphate (13-methyl-tetradecanoyl, iso-C15)  (cytoplasm)
   Genes: WP_000841278.1 or HPG27_RS06780

40. isopentadecanoyl-phosphatidate cytidylyltransferase, EC 2.7.7.41
   CTP + H+ + 1,2-diisopentadecanoyl-sn-glycerol 3-phosphate (13-methyl-tetradecanoyl, iso-C15) => CDP-1,2-diisopentadecanoylglycerol (13-methyl-tetradecanoyl, iso-C15) + Diphosphate  (cytoplasm)
   Genes: HPG27_RS01085 or WP_000656872.1 or HPG27_RS06950

41. isopentadecanoyl-CDPdiacylglycerol-serine O-phosphatidyltransferase, EC 2.7.8.8
   CDP-1,2-diisopentadecanoylglycerol (13-methyl-tetradecanoyl, iso-C15) + L-serine => CMP + H+ + Phosphatidylserine (13-methyl-tetradecanoyl, iso-C15)  (cytoplasm)
   Genes: WP_001122203.1 or HPG27_RS01890

42. isopentadecanoyl-phosphatidylserine decarboxylase, EC 4.1.1.65
   H+ + Phosphatidylserine (13-methyl-tetradecanoyl, iso-C15) => CO2 + Phosphatidylethanolamine (13-methyl-tetradecanoyl, iso-C15)  (cytoplasm)
   Genes: WP_000226229.1

43. isopentadecanoyl-glycerol-3-phosphate O-acyltransferase, EC 2.3.1.15
   Glycerol 3-phosphate + H+ + fa3coa,Iso-C15:0 CoA Isopentadecanoyl-CoA => 1-isopentadecanoyl-sn-glycerol 3-phosphate (13-methyl-tetradecanoyl, iso-C15) + CoA  (cytoplasm)
   Genes: WP_041201391.1 or (HPG27_RS07490 and HPG27_RS01015)

44. isoheptadecanoyl-1-acylglycerol-3-phosphate O-acyltransferase, EC 2.3.1.51
   1-isoheptadecanoyl-sn-glycerol 3-phosphate (15-methyl-hexadecanoyl, iso-C17) + fa11coa, Iso-C17:0 CoA Isoheptadecanoyl-CoA => CoA + 1,2-diisoheptadecanoyl-sn-glycerol 3-phosphate (15-methyl-hexadecanoyl, iso-C17)  (cytoplasm)
   Genes: WP_000841278.1 or HPG27_RS06780

45. isoheptadecanoyl-phosphatidate cytidylyltransferase, EC 2.7.7.41
   CTP + H+ + 1,2-diisoheptadecanoyl-sn-glycerol 3-phosphate (15-methyl-hexadecanoyl, iso-C17) => CDP-1,2-diisoheptadecanoylglycerol (15-methyl-hexadecanoyl, iso-C17) + Diphosphate  (cytoplasm)
   Genes: WP_000656872.1 or HPG27_RS06950 or HPG27_RS01085

46. isoheptadecanoyl-CDPdiacylglycerolsn-glycerol-3-phosphate 3-phosphatidyltransferase, EC 2.7.8.5
   CDP-1,2-diisoheptadecanoylglycerol (15-methyl-hexadecanoyl, iso-C17) + Glycerol 3-phosphate => CMP + H+ + Phosphatidylglycerophosphate (15-methyl-hexadecanoyl, iso-C17)  (cytoplasm)

47. isoheptadecanoyl-Phosphatidylglycerophosphate phosphohydrolase, EC 3.1.3.27
   H2O + Phosphatidylglycerophosphate (15-methyl-hexadecanoyl, iso-C17) => Phosphatidylglycerol (15-methyl-hexadecanoyl, iso-C17) + phosphate  (cytoplasm)
   Genes: WP_000357298.1 or HPG27_RS03585

48. isoheptadecanoyl-CDPdiacylglycerol-serine O-phosphatidyltransferase, EC 2.7.8.8
   CDP-1,2-diisoheptadecanoylglycerol (15-methyl-hexadecanoyl, iso-C17) + L-serine => CMP + H+ + Phosphatidylserine (15-methyl-hexadecanoyl, iso-C17)  (cytoplasm)
   Genes: HPG27_RS01890 or WP_001122203.1

49. isoheptadecanoyl-phosphatidylserine decarboxylase, EC 4.1.1.65
   H+ + Phosphatidylserine (15-methyl-hexadecanoyl, iso-C17) => CO2 + Phosphatidylethanolamine (15-methyl-hexadecanoyl, iso-C17)  (cytoplasm)
   Genes: WP_000226229.1

50. isoheptadecanoyl-glycerol-3-phosphate O-acyltransferase, EC 2.3.1.15
   Glycerol 3-phosphate + fa11coa, Iso-C17:0 CoA Isoheptadecanoyl-CoA => 1-isoheptadecanoyl-sn-glycerol 3-phosphate (15-methyl-hexadecanoyl, iso-C17) + CoA  (cytoplasm)
   Genes: WP_041201391.1 or (HPG27_RS07490 and HPG27_RS01015)

51. isohexadecanoyl-1-acylglycerol-3-phosphate O-acyltransferase, EC 2.3.1.51
   1-isohexadecanoyl-sn-glycerol 3-phosphate (14-methyl-pentadecanoyl, iso-C16) + fa6coa,Iso-C16:0 CoA Isohexadecanoyl-CoA => CoA + H+ + 1,2-diisohexadecanoyl-sn-glycerol 3-phosphate (14-methyl-pentadecanoyl, iso-C16)  (cytoplasm)
   Genes: HPG27_RS06780 or WP_000841278.1

52. isohexadecanoyl-phosphatidate cytidylyltransferase, EC 2.7.7.41
   CTP + H+ + 1,2-diisohexadecanoyl-sn-glycerol 3-phosphate (14-methyl-pentadecanoyl, iso-C16) => CDP-1,2-diisohexadecanoylglycerol (14-methyl-pentadecanoyl, iso-C16) + Diphosphate  (cytoplasm)
   Genes: HPG27_RS06950 or WP_000656872.1 or HPG27_RS01085

53. isohexadecanoyl-CDPdiacylglycerol-serine O-phosphatidyltransferase, EC 2.7.8.8
   CDP-1,2-diisohexadecanoylglycerol (14-methyl-pentadecanoyl, iso-C16) + L-serine => CMP + H+ + Phosphatidylserine (14-methyl-pentadecanoyl, iso-C16)  (cytoplasm)
   Genes: WP_001122203.1 or HPG27_RS01890

54. isohexadecanoyl-phosphatidylserine decarboxylase, EC 4.1.1.65
   H+ + Phosphatidylserine (14-methyl-pentadecanoyl, iso-C16) => CO2 + Phosphatidylethanolamine (14-methyl-pentadecanoyl, iso-C16)  (cytoplasm)
   Genes: WP_000226229.1

55. isohexadecanoyl-glycerol-3-phosphate O-acyltransferase, EC 2.3.1.15
   Glycerol 3-phosphate + H+ + fa6coa,Iso-C16:0 CoA Isohexadecanoyl-CoA => 1-isohexadecanoyl-sn-glycerol 3-phosphate (14-methyl-pentadecanoyl, iso-C16) + CoA  (cytoplasm)
   Genes: WP_041201391.1 or (HPG27_RS01015 and HPG27_RS07490)

56. anteisopentadecanoyl-1-acylglycerol-3-phosphate O-acyltransferase, EC 2.3.1.51
   1-anteisopentadecanoyl-sn-glycerol 3-phosphate (12-methyl-tetradecanoyl, anteiso-C15) + fa4coa,Anteiso-C15:0 CoA Anteisopentadecanoyl-CoA => CoA + H+ + 1,2-dianteisopentadecanoyl-sn-glycerol 3-phosphate (12-methyl-tetradecanoyl, anteiso-C15)  (cytoplasm)
   Genes: HPG27_RS06780 or WP_000841278.1

57. anteisopentadecanoyl-phosphatidate cytidylyltransferase, EC 2.7.7.41
   CTP + H+ + 1,2-dianteisopentadecanoyl-sn-glycerol 3-phosphate (12-methyl-tetradecanoyl, anteiso-C15) => CDP-1,2-dianteisopentadecanoylglycerol (12-methyl-tetradecanoyl, anteiso-C15) + Diphosphate  (cytoplasm)
   Genes: HPG27_RS01085 or WP_000656872.1 or HPG27_RS06950

58. anteisopentadecanoyl-CDPdiacylglycerol-serine O-phosphatidyltransferase, EC 2.7.8.8
   CDP-1,2-dianteisopentadecanoylglycerol (12-methyl-tetradecanoyl, anteiso-C15) + L-serine => CMP + H+ + Phosphatidylserine (12-methyl-tetradecanoyl, anteiso-C15)  (cytoplasm)
   Genes: WP_001122203.1 or HPG27_RS01890

59. anteisopentadecanoyl-phosphatidylserine decarboxylase, EC 4.1.1.65
   H+ + Phosphatidylserine (12-methyl-tetradecanoyl, anteiso-C15) => CO2 + Phosphatidylethanolamine (12-methyl-tetradecanoyl, anteiso-C15)  (cytoplasm)
   Genes: WP_000226229.1

60. anteisopentadecanoyl-glycerol-3-phosphate O-acyltransferase, EC 2.3.1.15
   fa4coa,Anteiso-C15:0 CoA Anteisopentadecanoyl-CoA + Glycerol 3-phosphate + H+ => 1-anteisopentadecanoyl-sn-glycerol 3-phosphate (12-methyl-tetradecanoyl, anteiso-C15) + CoA  (cytoplasm)
   Genes: WP_041201391.1 or (HPG27_RS01015 and HPG27_RS07490)

61. anteisoheptadecanoyl-1-acylglycerol-3-phosphate O-acyltransferase, EC 2.3.1.51
   1-anteisoheptadecanoyl-sn-glycerol 3-phosphate (14-methyl-hexadecanoyl, anteiso-C17) + fa12coa,Anteiso-C17:0 CoA Anteisoheptadecanoyl-CoA => CoA + 1,2-dianteisoheptadecanoyl-sn-glycerol 3-phosphate (14-methyl-hexadecanoyl, anteiso-C17)  (cytoplasm)
   Genes: HPG27_RS06780 or WP_000841278.1

62. anteisoheptadecanoyl-phosphatidate cytidylyltransferase, EC 2.7.7.41
   CTP + H+ + 1,2-dianteisoheptadecanoyl-sn-glycerol 3-phosphate (14-methyl-hexadecanoyl, anteiso-C17) => CDP-1,2-dianteisoheptadecanoylglycerol (14-methyl-hexadecanoyl, anteiso-C17) + Diphosphate  (cytoplasm)
   Genes: HPG27_RS01085 or WP_000656872.1 or HPG27_RS06950

63. anteisoheptadecanoyl-CDPdiacylglycerolsn-glycerol-3-phosphate 3-phosphatidyltransferase, EC 2.7.8.5
   CDP-1,2-dianteisoheptadecanoylglycerol (14-methyl-hexadecanoyl, anteiso-C17) + Glycerol 3-phosphate => CMP + H+ + Phosphatidylglycerophosphate (14-methyl-hexadecanoyl, anteiso-C17)  (cytoplasm)

64. anteisoheptadecanoyl-Phosphatidylglycerophosphate phosphohydrolase, EC 3.1.3.27
   H2O + Phosphatidylglycerophosphate (14-methyl-hexadecanoyl, anteiso-C17) => Phosphatidylglycerol (14-methyl-hexadecanoyl, anteiso-C17) + phosphate  (cytoplasm)
   Genes: WP_000357298.1 or HPG27_RS03585

65. anteisoheptadecanoyl-CDPdiacylglycerol-serine O-phosphatidyltransferase, EC 2.7.8.8
   CDP-1,2-dianteisoheptadecanoylglycerol (14-methyl-hexadecanoyl, anteiso-C17) + L-serine => CMP + H+ + Phosphatidylserine (14-methyl-hexadecanoyl, anteiso-C17)  (cytoplasm)
   Genes: HPG27_RS01890 or WP_001122203.1

66. anteisoheptadecanoyl-phosphatidylserine decarboxylase, EC 4.1.1.65
   H+ + Phosphatidylserine (14-methyl-hexadecanoyl, anteiso-C17) => CO2 + Phosphatidylethanolamine (14-methyl-hexadecanoyl, anteiso-C17)  (cytoplasm)
   Genes: WP_000226229.1

67. anteisoheptadecanoyl-glycerol-3-phosphate O-acyltransferase, EC 2.3.1.15
   fa12coa,Anteiso-C17:0 CoA Anteisoheptadecanoyl-CoA + Glycerol 3-phosphate => 1-anteisoheptadecanoyl-sn-glycerol 3-phosphate (14-methyl-hexadecanoyl, anteiso-C17) + CoA  (cytoplasm)
   Genes: WP_041201391.1 or (HPG27_RS01015 and HPG27_RS07490)

68. N-Acyl-L-amino-acid amidohydrolase
   N-Acyl-L-amino acid + H2O <=> R total + H+ + L-2-Amino acid  (cytoplasm)
   Genes: WP_000992405.1

69. 6-carboxyhexanoate-CoA ligase, EC 6.2.1.14
   ATP + CoA + Pimelate => AMP + Pimeloyl-CoA + Diphosphate  (cytoplasm)

70. Choline dehydrogenase (NADP)
   Choline + NADP+ <=> betaine aldehyde + H+ + NADPH  (cytoplasm)
   Genes: HPG27_RS05470

71. diacylglycerol kinase (n-C12:0), EC 2.7.1.107
   1,2-Diacyl-sn-glycerol (didodecanoyl, n-C12:0) + ATP => ADP + H+ + 1,2-didodecanoyl-sn-glycerol 3-phosphate  (cytoplasm)
   Genes: WP_001279170.1 or HPG27_RS03390

72. CDP-diacylglycerol synthetase (n-C12:0), EC 2.7.7.41
   CTP + H+ + 1,2-didodecanoyl-sn-glycerol 3-phosphate => CDP-1,2-didodecanoylglycerol + Diphosphate  (cytoplasm)
   Genes: HPG27_RS01085 or WP_000656872.1 or HPG27_RS06950

73. CDP-Diacylglycerol pyrophostatase (n-C12:0), EC 3.6.1.26
   CDP-1,2-didodecanoylglycerol + H2O => CMP + 2 H+ + 1,2-didodecanoyl-sn-glycerol 3-phosphate  (cytoplasm)
   Genes: HPG27_RS04260

74. Phosphatidylserine syntase (n-C12:0), EC 2.7.8.8
   CDP-1,2-didodecanoylglycerol + L-serine => CMP + H+ + phosphatidylserine (didodecanoyl, n-C12:0)  (cytoplasm)
   Genes: HPG27_RS01890 or WP_001122203.1

75. Phosphatidylserine decarboxylase (n-C12:0), EC 4.1.1.65
   H+ + phosphatidylserine (didodecanoyl, n-C12:0) => CO2 + phosphatidylethanolamine (didodecanoyl, n-C12:0)  (cytoplasm)
   Genes: WP_000226229.1

76. diacylglycerol kinase (n-C14:0), EC 2.7.1.107
   1,2-Diacyl-sn-glycerol (ditetradecanoyl, n-C14:0) + ATP => ADP + H+ + 1,2-ditetradecanoyl-sn-glycerol 3-phosphate  (cytoplasm)
   Genes: HPG27_RS03390 or WP_001279170.1

77. diacylglycerol kinase (n-C14:1), EC 2.7.1.107
   1,2-Diacyl-sn-glycerol (ditetradec-7-enoyl, n-C14:1) + ATP => ADP + H+ + 1,2-ditetradec-7-enoyl-sn-glycerol 3-phosphate  (cytoplasm)
   Genes: HPG27_RS03390 or WP_001279170.1

78. CDP-diacylglycerol synthetase (n-C14:1), EC 2.7.7.41
   CTP + H+ + 1,2-ditetradec-7-enoyl-sn-glycerol 3-phosphate => CDP-1,2-ditetradec-7-enoylglycerol + Diphosphate  (cytoplasm)
   Genes: WP_000656872.1 or HPG27_RS06950 or HPG27_RS01085

79. CDP-Diacylglycerol pyrophostatase (n-C14:1), EC 3.6.1.26
   CDP-1,2-ditetradec-7-enoylglycerol + H2O => CMP + 2 H+ + 1,2-ditetradec-7-enoyl-sn-glycerol 3-phosphate  (cytoplasm)
   Genes: HPG27_RS04260

80. Phosphatidylserine syntase (n-C14:1), EC 2.7.8.8
   CDP-1,2-ditetradec-7-enoylglycerol + L-serine => CMP + H+ + phosphatidylserine (ditetradec-7-enoyl, n-C14:1)  (cytoplasm)
   Genes: HPG27_RS01890 or WP_001122203.1

81. Phosphatidylserine decarboxylase (n-C14:1), EC 4.1.1.65
   H+ + phosphatidylserine (ditetradec-7-enoyl, n-C14:1) => CO2 + phosphatidylethanolamine (ditetradec-7-enoyl, n-C14:1)  (cytoplasm)
   Genes: WP_000226229.1

82. diacylglycerol kinase (n-C16:0), EC 2.7.1.107
   1,2-Diacyl-sn-glycerol (dihexadecanoyl, n-C16:0) + ATP => ADP + H+ + 1,2-dihexadecanoyl-sn-glycerol 3-phosphate  (cytoplasm)
   Genes: HPG27_RS03390 or WP_001279170.1

83. diacylglycerol kinase (n-C16:1), EC 2.7.1.107
   1,2-Diacyl-sn-glycerol (dihexadec-9-enoyl, n-C16:1) + ATP => ADP + H+ + 1,2-dihexadec-9-enoyl-sn-glycerol 3-phosphate  (cytoplasm)
   Genes: WP_001279170.1 or HPG27_RS03390

84. CDP-diacylglycerol synthetase (n-C16:1), EC 2.7.7.41
   CTP + H+ + 1,2-dihexadec-9-enoyl-sn-glycerol 3-phosphate => CDP-1,2-dihexadec-9-enoylglycerol + Diphosphate  (cytoplasm)
   Genes: HPG27_RS06950 or WP_000656872.1 or HPG27_RS01085

85. CDP-Diacylglycerol pyrophostatase (n-C16:1), EC 3.6.1.26
   CDP-1,2-dihexadec-9-enoylglycerol + H2O => CMP + 2 H+ + 1,2-dihexadec-9-enoyl-sn-glycerol 3-phosphate  (cytoplasm)
   Genes: HPG27_RS04260

86. Phosphatidylserine syntase (n-C16:1), EC 2.7.8.8
   CDP-1,2-dihexadec-9-enoylglycerol + L-serine => CMP + H+ + phosphatidylserine (dihexadec-9-enoyl, n-C16:1)  (cytoplasm)
   Genes: WP_001122203.1 or HPG27_RS01890

87. Phosphatidylserine decarboxylase (n-C16:1), EC 4.1.1.65
   H+ + phosphatidylserine (dihexadec-9-enoyl, n-C16:1) => CO2 + phosphatidylethanolamine (dihexadec-9enoyl, n-C16:1)  (cytoplasm)
   Genes: WP_000226229.1

88. diacylglycerol kinase (n-C18:0), EC 2.7.1.107
   1,2-Diacyl-sn-glycerol (dioctadecanoyl, n-C18:0) + ATP => ADP + H+ + 1,2-dioctadecanoyl-sn-glycerol 3-phosphate  (cytoplasm)
   Genes: HPG27_RS03390 or WP_001279170.1

89. diacylglycerol kinase (n-C18:1), EC 2.7.1.107
   1,2-Diacyl-sn-glycerol (dioctadec-11-enoyl, n-C18:1) + ATP => ADP + H+ + 1,2-dioctadec-11-enoyl-sn-glycerol 3-phosphate  (cytoplasm)
   Genes: HPG27_RS03390 or WP_001279170.1

90. CDP-diacylglycerol synthetase (n-C18:1), EC 2.7.7.41
   CTP + H+ + 1,2-dioctadec-11-enoyl-sn-glycerol 3-phosphate => CDP-1,2-dioctadec-11-enoylglycerol + Diphosphate  (cytoplasm)
   Genes: WP_000656872.1 or HPG27_RS06950 or HPG27_RS01085

91. CDP-Diacylglycerol pyrophostatase (n-C18:1), EC 3.6.1.26
   CDP-1,2-dioctadec-11-enoylglycerol + H2O => CMP + 2 H+ + 1,2-dioctadec-11-enoyl-sn-glycerol 3-phosphate  (cytoplasm)
   Genes: HPG27_RS04260

92. Phosphatidylserine syntase (n-C18:1), EC 2.7.8.8
   CDP-1,2-dioctadec-11-enoylglycerol + L-serine => CMP + H+ + phosphatidylserine (dioctadec-11-enoyl, n-C18:1)  (cytoplasm)
   Genes: WP_001122203.1 or HPG27_RS01890

93. Phosphatidylserine decarboxylase (n-C18:1), EC 4.1.1.65
   H+ + phosphatidylserine (dioctadec-11-enoyl, n-C18:1) => CO2 + phosphatidylethanolamine (dioctadec-11-enoyl, n-C18:1)  (cytoplasm)
   Genes: WP_000226229.1

94. Ethanolamine-Phosphate Cytidylyltransferase, EC 2.7.7.14
   (2-Aminoethyl)phosphonate + CTP + H+ => CMP-2-aminoethylphosphonate + Diphosphate  (cytoplasm)
   Genes: HPG27_RS06725

95. glycerol-3-phosphate acyltransferase (C12:0), EC 2.3.1.15
   Dodecanoyl-ACP (n-C12:0ACP) + Glycerol 3-phosphate => 1-acyl-sn-glycerol 3-phosphate(2-) + acyl carrier protein  (cytoplasm)
   Genes: WP_041201391.1 or (HPG27_RS01015 and HPG27_RS07490)

96. 1-tetradecanoyl-sn-glycerol 3-phosphate O-acyltransferase (n-C12:0), EC 2.3.1.51
   1-acyl-sn-glycerol 3-phosphate(2-) + Dodecanoyl-ACP (n-C12:0ACP) => acyl carrier protein + 1,2-didodecanoyl-sn-glycerol 3-phosphate  (cytoplasm)
   Genes: WP_000841278.1 or HPG27_RS06780

97. glycerol-3-phosphate acyltransferase (C14:0), EC 2.3.1.15
   Glycerol 3-phosphate + Myristoyl-ACP (n-C14:0ACP) => 1-tetradecanoyl-sn-glycerol 3-phosphate + acyl carrier protein  (cytoplasm)
   Genes: WP_041201391.1 or (HPG27_RS07490 and HPG27_RS01015)

98. 1-tetradecanoyl-sn-glycerol 3-phosphate O-acyltransferase (n-C14:0), EC 2.3.1.51
   1-tetradecanoyl-sn-glycerol 3-phosphate + Myristoyl-ACP (n-C14:0ACP) => acyl carrier protein + 1,2-ditetradecanoyl-sn-glycerol 3-phosphate  (cytoplasm)
   Genes: HPG27_RS06780 or WP_000841278.1

99. glycerol-3-phosphate acyltransferase (C14:1), EC 2.3.1.15
   Glycerol 3-phosphate + cis-tetradec-7-enoyl-[acyl-carrier protein] (n-C14:1) => 1-tetradec-7-enoyl-sn-glycerol 3-phosphate + acyl carrier protein  (cytoplasm)
   Genes: WP_041201391.1 or (HPG27_RS01015 and HPG27_RS07490)

100. 1-tetradec-7-enoyl-sn-glycerol 3-phosphate O-acyltransferase (n-C14:1), EC 2.3.1.51
   1-tetradec-7-enoyl-sn-glycerol 3-phosphate + cis-tetradec-7-enoyl-[acyl-carrier protein] (n-C14:1) => acyl carrier protein + 1,2-ditetradec-7-enoyl-sn-glycerol 3-phosphate  (cytoplasm)
   Genes: WP_000841278.1 or HPG27_RS06780

101. glycerol-3-phosphate acyltransferase (C16:0), EC 2.3.1.15
   Glycerol 3-phosphate + Palmitoyl-ACP (n-C16:0ACP) => 1-hexadecanoyl-sn-glycerol 3-phosphate + acyl carrier protein  (cytoplasm)
   Genes: WP_041201391.1 or (HPG27_RS07490 and HPG27_RS01015)

102. 1-hexadecanoyl-sn-glycerol 3-phosphate O-acyltransferase (n-C16:0), EC 2.3.1.51
   1-hexadecanoyl-sn-glycerol 3-phosphate + Palmitoyl-ACP (n-C16:0ACP) => acyl carrier protein + 1,2-dihexadecanoyl-sn-glycerol 3-phosphate  (cytoplasm)
   Genes: WP_000841278.1 or HPG27_RS06780

103. glycerol-3-phosphate acyltransferase (C16:1), EC 2.3.1.15
   Glycerol 3-phosphate + cis-hexadec-9-enoyl-[acyl-carrier protein] (n-C16:1) => 1-hexadec-9-enoyl-sn-glycerol 3-phosphate + acyl carrier protein  (cytoplasm)
   Genes: WP_041201391.1 or (HPG27_RS07490 and HPG27_RS01015)

104. 1-hexadec-7-enoyl-sn-glycerol 3-phosphate O-acyltransferase (n-C16:1), EC 2.3.1.51
   1-hexadec-9-enoyl-sn-glycerol 3-phosphate + cis-hexadec-9-enoyl-[acyl-carrier protein] (n-C16:1) => acyl carrier protein + 1,2-dihexadec-9-enoyl-sn-glycerol 3-phosphate  (cytoplasm)
   Genes: WP_000841278.1 or HPG27_RS06780

105. glycerol-3-phosphate acyltransferase (C18:0), EC 2.3.1.15
   Glycerol 3-phosphate + Octadecanoyl-ACP (n-C18:0ACP) => 1-octadecanoyl-sn-glycerol 3-phosphate + acyl carrier protein  (cytoplasm)
   Genes: WP_041201391.1 or (HPG27_RS01015 and HPG27_RS07490)

106. 1-octadecanoyl-sn-glycerol 3-phosphate O-acyltransferase (n-C18:0), EC 2.3.1.51
   1-octadecanoyl-sn-glycerol 3-phosphate + Octadecanoyl-ACP (n-C18:0ACP) => acyl carrier protein + 1,2-dioctadecanoyl-sn-glycerol 3-phosphate  (cytoplasm)
   Genes: WP_000841278.1 or HPG27_RS06780

107. glycerol-3-phosphate acyltransferase (C18:1), EC 2.3.1.15
   Glycerol 3-phosphate + cis-octadec-11-enoyl-[acyl-carrier protein] (n-C18:1) => 1-octadec-11-enoyl-sn-glycerol 3-phosphate + acyl carrier protein  (cytoplasm)
   Genes: WP_041201391.1 or (HPG27_RS01015 and HPG27_RS07490)

108. 1-octadec-7-enoyl-sn-glycerol 3-phosphate O-acyltransferase (n-C18:1), EC 2.3.1.51
   1-octadec-11-enoyl-sn-glycerol 3-phosphate + cis-octadec-11-enoyl-[acyl-carrier protein] (n-C18:1) => acyl carrier protein + 1,2-dioctadec-11-enoyl-sn-glycerol 3-phosphate  (cytoplasm)
   Genes: WP_000841278.1 or HPG27_RS06780

109. Glycerol-3-Phosphate Dehydrogenase (NAD), EC 1.1.1.94
   Glycerol 3-phosphate + NAD+ <=> Dihydroxyacetone phosphate + H+ + NADH  (cytoplasm)
   Genes: HPG27_RS04720 or HPG27_RS04720

110. glycerol-3-phosphate dehydrogenase (NADP), EC 1.1.1.94
   Glycerol 3-phosphate + NADP+ => Dihydroxyacetone phosphate + H+ + NADPH  (cytoplasm)
   Genes: HPG27_RS04720 or HPG27_RS04720

111. Phosphatidylcholine:Sterol O-Acyltransferase, EC 2.3.1.43
   cholesterol + Phosphatidylcholine => lysophosphatidylcholine + cholesterol ester  (cytoplasm)
   Genes: WP_041201359.1 or HPG27_RS02910

112. Lysolecithin 2,3-acylmutase
   2-Acyl-Sn-Glycero-3-Phosphocholine <=> lysophosphatidylcholine  (cytoplasm)
   Genes: HPG27_RS00400 or WP_000688390.1 or HPG27_RS06390

113. anteisoheptadecanoyl-Diacylglycerol kinase, EC 2.7.1.107
   1,2-Dianteisoheptadecanoyl-sn-glycerol + ATP => ADP + H+ + 1,2-dianteisoheptadecanoyl-sn-glycerol 3-phosphate (14-methyl-hexadecanoyl, anteiso-C17)  (cytoplasm)
   Genes: WP_001279170.1 or HPG27_RS03390

114. anteisopentadecanoyl-Diacylglycerol kinase, EC 2.7.1.107
   1,2-Dianteisopentadecanoyl-sn-glycerol + ATP => ADP + H+ + 1,2-dianteisopentadecanoyl-sn-glycerol 3-phosphate (12-methyl-tetradecanoyl, anteiso-C15)  (cytoplasm)
   Genes: WP_001279170.1 or HPG27_RS03390

115. isoheptadecanoyl-Diacylglycerol kinase, EC 2.7.1.107
   1,2-Diisoheptadecanoyl-sn-glycerol + ATP => ADP + H+ + 1,2-diisoheptadecanoyl-sn-glycerol 3-phosphate (15-methyl-hexadecanoyl, iso-C17)  (cytoplasm)
   Genes: WP_001279170.1 or HPG27_RS03390

116. isohexadecanoyl-Diacylglycerol kinase, EC 2.7.1.107
   1,2-Diisohexadecanoyl-sn-glycerol + ATP => ADP + H+ + 1,2-diisohexadecanoyl-sn-glycerol 3-phosphate (14-methyl-pentadecanoyl, iso-C16)  (cytoplasm)
   Genes: HPG27_RS03390 or WP_001279170.1

117. isopentadecanoyl-Diacylglycerol kinase, EC 2.7.1.107
   1,2-Diisopentadecanoyl-sn-glycerol + ATP => ADP + H+ + 1,2-diisopentadecanoyl-sn-glycerol 3-phosphate (13-methyl-tetradecanoyl, iso-C15)  (cytoplasm)
   Genes: WP_001279170.1 or HPG27_RS03390

118. isotetradecanoyl-Diacylglycerol kinase, EC 2.7.1.107
   1,2-Diisotetradecanoyl-sn-glycerol + ATP => ADP + H+ + 1,2-diisotetradecanoyl-sn-glycerol 3-phosphate (12-methyl-tridecanoyl, iso-C14)  (cytoplasm)
   Genes: WP_001279170.1 or HPG27_RS03390

119. CTP:N-methylethanolamine-phosphate cytidylyltransferase
   N-methylethanolaminium phosphate(1-) + CTP + H+ <=> CDP-N-methylethanolamine + Diphosphate  (cytoplasm)
   Genes: HPG27_RS02150

120. Phosphoethanolamine Cytidyltransferase, EC 2.7.7.14
   CTP + O-phosphonatoethanaminium(1-) + H+ => CDP-ethanolamine(1-) + Diphosphate  (cytoplasm)
   Genes: HPG27_RS06725

121. Alkyl Acylglycerol Phosphoethanolamine Transferase
   1-alkyl 2-acylglycerol + CDP-ethanolamine(1-) + H+ => 1-alkyl 2-acylglycerol 3-phosphoethanolamine + CMP + H2O  (cytoplasm)
   Genes: WP_000967093.1 or HPG27_RS02375

122. phosphatidylglycerol phosphate phosphatase (n-C14:0), EC 3.1.3.27
   H2O + Phosphatidylglycerophosphate (didodecanoyl, n-C12:0) => Phosphatidylglycerol (didodecanoyl, n-C12:0) + phosphate  (cytoplasm)
   Genes: HPG27_RS03585 or WP_000357298.1

123. phosphatidylglycerol phosphate phosphatase (n-C14:0), EC 3.1.3.27
   H2O + Phosphatidylglycerophosphate (ditetradecanoyl, n-C14:0) => Phosphatidylglycerol (ditetradecanoyl, n-C14:0) + phosphate  (cytoplasm)
   Genes: HPG27_RS03585 or WP_000357298.1

124. phosphatidylglycerol phosphate phosphatase (n-C14:1), EC 3.1.3.27
   H2O + Phosphatidylglycerophosphate (ditetradec-7-enoyl, n-C14:1) => Phosphatidylglycerol (ditetradec-7-enoyl, n-C14:1) + phosphate  (cytoplasm)
   Genes: WP_000357298.1 or HPG27_RS03585

125. phosphatidylglycerol phosphate phosphatase (n-C16:0), EC 3.1.3.27
   H2O + Phosphatidylglycerophosphate (dihexadecanoyl, n-C16:0) => Phosphatidylglycerol (dihexadecanoyl, n-C16:0) + phosphate  (cytoplasm)
   Genes: WP_000357298.1 or HPG27_RS03585

126. phosphatidylglycerol phosphate phosphatase (n-C16:1), EC 3.1.3.27
   H2O + Phosphatidylglycerophosphate (dihexadec-9-enoyl, n-C16:1) => Phosphatidylglycerol (dihexadec-9-enoyl, n-C16:1) + phosphate  (cytoplasm)
   Genes: WP_000357298.1 or HPG27_RS03585

127. phosphatidylglycerol phosphate phosphatase (n-C18:0), EC 3.1.3.27
   H2O + Phosphatidylglycerophosphate (dioctadecanoyl, n-C18:0) => Phosphatidylglycerol (dioctadecanoyl, n-C18:0) + phosphate  (cytoplasm)
   Genes: WP_000357298.1 or HPG27_RS03585

128. phosphatidylglycerol phosphate phosphatase (n-C18:1), EC 3.1.3.27
   H2O + Phosphatidylglycerophosphate (dioctadec-11-enoyl, n-C18:1) => Phosphatidylglycerol (dioctadec-11-enoyl, n-C18:1) + phosphate  (cytoplasm)
   Genes: HPG27_RS03585 or WP_000357298.1

129. anteisopentadecanoyl-Phosphatidylglycerophosphate phosphohydrolase, EC 3.1.3.27
   H2O + Phosphatidylglycerophosphate (12-methyl-tetradecanoyl, anteiso-C15) => Phosphatidylglycerol (12-methyl-tetradecanoyl, anteiso-C15) + phosphate  (cytoplasm)
   Genes: WP_000357298.1 or HPG27_RS03585

130. isotetradecanoyl-Phosphatidylglycerophosphate phosphohydrolase, EC 3.1.3.27
   H2O + Phosphatidylglycerophosphate (12-methyltridecanoyl, iso-C14) => Phosphatidylglycerol (12-methyltridecanoyl, iso-C14) + phosphate  (cytoplasm)
   Genes: WP_000357298.1 or HPG27_RS03585

131. isopentadecanoyl-Phosphatidylglycerophosphate phosphohydrolase, EC 3.1.3.27
   H2O + Phosphatidylglycerophosphate (13-methyltetradecanoyl, iso-C15) => Phosphatidylglycerol (13-methyltetradecanoyl, iso-C15) + phosphate  (cytoplasm)
   Genes: WP_000357298.1 or HPG27_RS03585

132. isohexadecanoyl-Phosphatidylglycerophosphate phosphohydrolase, EC 3.1.3.27
   H2O + Phosphatidylglycerophosphate (14-methylpentadecanoyl, iso-C16) => Phosphatidylglycerol (14-methylpentadecanoyl, iso-C16) + phosphate  (cytoplasm)
   Genes: HPG27_RS03585 or WP_000357298.1

Subsystem: Glycerophospholipid metabolism